Selenocompound metabolism in Pseudomonas putida KT2440
Subsystem of RA1 (SystemsBioinformatics/pub-data), a genome-scale metabolic model of Pseudomonas putida KT2440. It holds 10 reactions and 12 genes.

1. L-selenocysteine selenide-lyase (L-alanine-forming) (R03599), EC 4.4.1.16
   Reduced acceptor + L-Selenocysteine <-> Acceptor + L-Alanine + Hydrogen selenide  (system)
   Genes: PP_1529

2. ATP:selenate adenylyltransferase (R04929), EC 2.7.7.4
   ATP + Selenate -> Diphosphate + Adenylylselenate  (system)
   Genes: PP_1304 or PP_1303

3. O-phosphorylhomoserine:selenocysteine Se-(3-amino-3-carboxypropyl)transferase; (R04944), EC 2.5.1.48
   L-Selenocysteine + O-Phosphorylhomoserine -> Orthophosphate + L-Selenocystathionine  (system)
   Genes: PP_0659

4. Selenocystathionine L-homocysteine-lyase (deaminating) (R04941), EC 4.4.1.8
   H2O + L-Selenocystathionine -> Ammonia + Pyruvate + Selenohomocysteine  (system)
   Genes: PP_0659 or PP_4594 or PP_4348

5. 5-methyltetrahydropteroyltri-L-glutamate:L-selenohomocysteine Se-methyltransferase (R09365), EC 2.1.1.13, 2.1.1.14
   5-Methyltetrahydropteroyltri-L-glutamate + Selenohomocysteine -> Tetrahydropteroyltri-L-glutamate + L-Selenomethionine  (system)
   Genes: PP_2375 or PP_2698 or PP_4637

6. Selenomethionine methanethiol-lyase (deaminating) (R04770), EC 4.4.1.1, 4.4.1.11
   H2O + L-Selenomethionine -> Ammonia + 2-Oxobutanoate + Methaneselenol  (system)
   Genes: PP_0659 or PP_1308 or PP_4594

7. Selenomethionine:tRNAMet ligase (AMP-forming) (R04773), EC 6.1.1.10
   ATP + tRNA(Met) + L-Selenomethionine -> Diphosphate + AMP + Selenomethionyl-tRNA(Met)  (system)
   Genes: PP_1097

8. O4-succinyl-L-homoserine:L-selenocysteine Se-(3-amino-3-carboxypropyl)transferase; (R04946), EC 2.5.1.48
   O-Succinyl-L-homoserine + L-Selenocysteine -> Succinate + L-Selenocystathionine  (system)
   Genes: PP_0659

9. selenophosphate:L-seryl-tRNASec selenium transferase (R08219), EC 2.9.1.1
   Selenophosphoric acid + L-Seryl-tRNA(Sec) -> Orthophosphate + L-Selenocysteinyl-tRNA(Sec)  (system)
   Genes: PP_0493

10. Se-methyl-L-selenocysteine methaneselenol-lyase (deaminating; pyruvate-forming) (R09366), EC 4.4.1.1, 4.4.1.13
   H2O + Se-Methyl-L-selenocysteine -> Ammonia + Pyruvate + Methaneselenol  (system)
   Genes: PP_0659 or PP_4594